Pathway: Metabolic pathways - Epinephelus fuscoguttatus (brown-marbled grouper) (part 6 of 13)
KEGG pathway efo01100
Organism: Epinephelus fuscoguttatus (brown-marbled grouper) (Eukaryotes > Animals > Fishes > other Teleostei)
Projected from a reference pathway through KEGG orthologs, so not all of it need apply to this organism.

Tetrahydrofolate biosynthesis, GTP => THF (module M00126, partly present)
(5) 7,8-Dihydroneopterin 3'-triphosphate <=> Dihydroneopterin phosphate. Reaction R04638. No gene is listed for this step.
(6) Dihydroneopterin phosphate <=> 7,8-Dihydroneopterin. Reaction R04621. No gene is listed for this step.
* Alternative to steps 5-6: 7,8-Dihydroneopterin 3'-triphosphate <=> 7,8-Dihydroneopterin. 7,8-Dihydroneopterin 3'-triphosphate + 3 H2O <=> 7,8-Dihydroneopterin + 3 Orthophosphate (R04620, EC 3.1.3.1). Catalysed by alkaline phosphatase: alp3 (125889162), alpl (125895189), alpi.2 (125895383), alpi.1 (125896471).
(7) 7,8-Dihydroneopterin <=> 6-(Hydroxymethyl)-7,8-dihydropterin. Reaction R03504. No gene is listed for this step.
(8) 6-(Hydroxymethyl)-7,8-dihydropterin <=> 6-Hydroxymethyl-7,8-dihydropterin diphosphate. Reaction R03503. No gene is listed for this step.
(9) From the product of step 7: 6-(Hydroxymethyl)-7,8-dihydropterin <=> Dihydropteroate. Reaction R03066. No gene is listed for this step.
(10) From the product of step 8: 6-Hydroxymethyl-7,8-dihydropterin diphosphate <=> Dihydropteroate. Reaction R03067. No gene is listed for this step.
(11) Dihydropteroate <=> Dihydrofolate. ATP + Dihydropteroate + L-Glutamate <=> ADP + Orthophosphate + Dihydrofolate (R02237, EC 6.3.2.17). Catalysed by folylpolyglutamate synthase: fpgs (125906102).
(12) Dihydrofolate <=> Tetrahydrofolate. Tetrahydrofolate + NAD+ <=> Dihydrofolate + NADH + H+ (R00936, EC 1.5.1.3). Catalysed by dihydrofolate reductase: zgc:153031 (125886999), dhfr (125890976). Alternatively: Tetrahydrofolate + NADP+ <=> Dihydrofolate + NADPH + H+ (R00939, EC 1.5.1.3). Catalysed by dihydrofolate reductase: zgc:153031, dhfr.

GPI-anchor biosynthesis, core oligosaccharide (module M00065, partly present)
(1) 1-Phosphatidyl-D-myo-inositol <=> (GlcNAc)1 (Ino-P)1. UDP-N-acetyl-D-glucosamine + 1-Phosphatidyl-D-myo-inositol <=> UDP + G00143 (R05916, EC 2.4.1.198). Catalysed by phosphatidylinositol N-acetylglucosaminyltransferase subunit A: piga (125899994); phosphatidylinositol N-acetylglucosaminyltransferase subunit H: pigh (125897310); phosphatidylinositol N-acetylglucosaminyltransferase subunit C: pigc (125895956); phosphatidylinositol N-acetylglucosaminyltransferase subunit Q: pigq (125879543); phosphatidylinositol N-acetylglucosaminyltransferase subunit P: pigp (125881213); dolichol phosphate-mannose biosynthesis regulatory protein: dpm2 (125905871); phosphatidylinositol N-acetylglucosaminyltransferase subunit Y: 125887579.
(2) (GlcNAc)1 (Ino-P)1 <=> (GlcN)1 (Ino-P)1. G00143 + H2O <=> G00144 + Acetate (R05917, EC 3.5.1.89). Catalysed by N-acetylglucosaminylphosphatidylinositol deacetylase: pigl (125898871).
(3) (GlcN)1 (Ino-P)1 <=> (GlcN)1 (Ino(acyl)-P)1. Reaction R05918. No gene is listed for this step.
(4) (GlcN)1 (Ino(acyl)-P)1 <=> (GlcN)1 (Ino(acyl)-P)1 (Man)1. Dolichyl phosphate D-mannose + G00145 <=> Dolichyl phosphate + G00146 (R05919, EC 2.4.1.-). Catalysed by GPI mannosyltransferase 1 subunit M: pigm (125881724); GPI mannosyltransferase 1 subunit X: pigx (125896220).
(5) (GlcN)1 (Ino(acyl)-P)1 (Man)1 <=> (GlcN)1 (Ino(acyl)-P)1 (Man)2. G00146 + Dolichyl phosphate D-mannose <=> G13128 + Dolichyl phosphate (R12350, EC 2.4.1.-). Catalysed by GPI mannosyltransferase 2: pigv (125893849).
(6) (GlcN)1 (Ino(acyl)-P)1 (Man)2 <=> (GlcN)1 (Ino(acyl)-P)1 (Man)2 (EtN)1 (P)1. G13128 + Phosphatidylethanolamine <=> G00148 + 1,2-Diacyl-sn-glycerol (R12351, EC 2.7.-.-). Catalysed by GPI ethanolamine phosphate transferase 1: pign (125881940).
(7) (GlcN)1 (Ino(acyl)-P)1 (Man)2 (EtN)1 (P)1 <=> (GlcN)1 (Ino(acyl)-P)1 (Man)3 (EtN)1 (P)1. Dolichyl phosphate D-mannose + G00148 <=> Dolichyl phosphate + G00149 (R05922, EC 2.4.1.-). Catalysed by GPI mannosyltransferase 3: pigb (125902068).
(8) (GlcN)1 (Ino(acyl)-P)1 (Man)3 (EtN)1 (P)1 <=> (GlcN)1 (Ino(acyl)-P)1 (Man)3 (EtN)2 (P)2. Phosphatidylethanolamine + G00149 <=> 1,2-Diacyl-sn-glycerol + G13044 (R08107, EC 2.7.-.-). Catalysed by GPI ethanolamine phosphate transferase 2/3 subunit F: pigf (125881159); GPI ethanolamine phosphate transferase 3 subunit O: pigo (125906140).
(9) (GlcN)1 (Ino(acyl)-P)1 (Man)3 (EtN)2 (P)2 <=> (GlcN)1 (Ino(acyl)-P)1 (Man)3 (EtN)3 (P)3. Phosphatidylethanolamine + G13044 <=> 1,2-Diacyl-sn-glycerol + G13152 (R12702, EC 2.7.-.-). Catalysed by GPI ethanolamine phosphate transferase 2/3 subunit F: pigf; ethanolamine phosphate transferase 2 subunit G: pigg (125894542).

De novo pyrimidine biosynthesis, glutamine (+ PRPP) => UMP (module M00051, partly present)
(1) L-Glutamine <=> Carbamoyl phosphate. 2 ATP + L-Glutamine + HCO3- + H2O <=> 2 ADP + Orthophosphate + L-Glutamate + Carbamoyl phosphate (R00575, EC 6.3.5.5). Catalysed by carbamoyl-phosphate synthase / aspartate carbamoyltransferase / dihydroorotase: cad (125896704).
(2) Carbamoyl phosphate <=> N-Carbamoyl-L-aspartate. Carbamoyl phosphate + L-Aspartate <=> Orthophosphate + N-Carbamoyl-L-aspartate (R01397, EC 2.1.3.2). Catalysed by carbamoyl-phosphate synthase / aspartate carbamoyltransferase / dihydroorotase: cad.
(3) N-Carbamoyl-L-aspartate <=> (S)-Dihydroorotate. (S)-Dihydroorotate + H2O <=> N-Carbamoyl-L-aspartate (R01993, EC 3.5.2.3). Catalysed by carbamoyl-phosphate synthase / aspartate carbamoyltransferase / dihydroorotase: cad.
(4) (S)-Dihydroorotate <=> Orotate. (S)-Dihydroorotate + Quinone <=> Orotate + Hydroquinone (R01868, EC 1.3.5.2). Catalysed by dihydroorotate dehydrogenase: dhodh (125900636).
(5) Orotate + 5-Phospho-alpha-D-ribose 1-diphosphate <=> Orotidine 5'-phosphate. Orotidine 5'-phosphate + Diphosphate <=> Orotate + 5-Phospho-alpha-D-ribose 1-diphosphate (R01870, EC 2.4.2.10). Catalysed by uridine monophosphate synthetase: umps (125900037).
(6) Orotidine 5'-phosphate <=> UMP. Orotidine 5'-phosphate <=> UMP + CO2 (R00965, EC 4.1.1.23). Catalysed by uridine monophosphate synthetase: umps.

Malonate semialdehyde pathway, propanoyl-CoA => acetyl-CoA (module M00013, partly present)
(1) Propanoyl-CoA <=> Propenoyl-CoA. Electron-transferring flavoprotein + Propanoyl-CoA <=> Reduced electron-transferring flavoprotein + Propenoyl-CoA (R04432, EC 1.3.8.1). Catalysed by butyryl-CoA dehydrogenase: acads. Alternatively: Propanoyl-CoA + Oxygen <=> Propenoyl-CoA + Hydrogen peroxide (R12356, EC 1.3.3.6). Catalysed by acyl-CoA oxidase: acox3, acox1.
(2) Propenoyl-CoA <=> 3-Hydroxypropionyl-CoA. 3-Hydroxypropionyl-CoA <=> Propenoyl-CoA + H2O (R03045, EC 4.2.1.17). Catalysed by enoyl-CoA hydratase: echs1; enoyl-CoA hydratase / 3-hydroxyacyl-CoA dehydrogenase / 3,2-trans-enoyl-CoA isomerase: ehhadh; enoyl-CoA hydratase / long-chain 3-hydroxyacyl-CoA dehydrogenase: hadhaa, hadhab.
(3) 3-Hydroxypropionyl-CoA <=> 3-Hydroxypropanoate. 3-Hydroxypropanoate + CoA <=> 3-Hydroxypropionyl-CoA + H2O (R03158, EC 3.1.2.4). Catalysed by 3-hydroxyisobutyryl-CoA hydrolase: hibch (125899219).
(4) 3-Hydroxypropanoate <=> 3-Oxopropanoate. Reaction R01608. No gene is listed for this step.
(5) 3-Oxopropanoate <=> Acetyl-CoA. 3-Oxopropanoate + CoA + NAD+ <=> Acetyl-CoA + CO2 + NADH + H+ (R00705, EC 1.2.1.18, 1.2.1.27). Catalysed by malonate-semialdehyde dehydrogenase (acetylating) / methylmalonate-semialdehyde dehydrogenase: 125897282, aldh6a1 (125900610). Alternatively: 3-Oxopropanoate + CoA + NADP+ <=> Acetyl-CoA + CO2 + NADPH + H+ (R00706, EC 1.2.1.18). Catalysed by malonate-semialdehyde dehydrogenase (acetylating) / methylmalonate-semialdehyde dehydrogenase: 125897282, aldh6a1.

Heme biosynthesis, bacteria, glutamyl-tRNA => coproporphyrin III => heme (module M00926, partly present)
(1) L-Glutamyl-tRNA(Glu) <=> (S)-4-Amino-5-oxopentanoate. Reaction R04109. No gene is listed for this step.
(2) (S)-4-Amino-5-oxopentanoate <=> 5-Aminolevulinate. Reaction R02272. No gene is listed for this step.
(3) 5-Aminolevulinate <=> Porphobilinogen. Reaction R00036 (alad), as in step 2 of module M00868.
(4) Porphobilinogen <=> Hydroxymethylbilane. Reaction R00084 (125889178), as in step 3 of module M00868.
(5) Hydroxymethylbilane <=> Uroporphyrinogen III. Reaction R03165 (uros), as in step 4 of module M00868.
(6) Uroporphyrinogen III <=> Coproporphyrinogen III. Reaction R03197 (urod), as in step 5 of module M00868.
(7) Coproporphyrinogen III <=> Coproporphyrin III. Coproporphyrinogen III + 3 Oxygen <=> Coproporphyrin III + 3 Hydrogen peroxide (R04178, EC 1.3.3.15). Catalysed by protoporphyrinogen/coproporphyrinogen III oxidase: ppox.
(8) Coproporphyrin III <=> Fe-coproporphyrin III. Fe-coproporphyrin III + 2 H+ <=> Coproporphyrin III + Fe2+ (R11329, EC 4.99.1.9). Catalysed by protoporphyrin/coproporphyrin ferrochelatase: fech.
(9) Fe-coproporphyrin III <=> Heme. Reaction R11522. No gene is listed for this step.

NAD biosynthesis, aspartate => quinolinate => NAD (module M00115, partly present)
(1) L-Aspartate <=> Iminoaspartate. L-Aspartate + NAD+ <=> Iminoaspartate + NADH + H+ (R07410, EC 1.4.1.21). Catalysed by aspartate dehydrogenase: aspdh (125880008). Alternatively: L-Aspartate + NADP+ <=> Iminoaspartate + NADPH + H+ (R07407, EC 1.4.1.21). Catalysed by aspartate dehydrogenase: aspdh.
(2) Iminoaspartate <=> Quinolinate. Reaction R04292. No gene is listed for this step.
(3) Quinolinate <=> Nicotinate D-ribonucleotide. Reaction R03348 (125885766), as in step 7 of module M00912.
(4) Nicotinate D-ribonucleotide <=> Deamino-NAD+. Reaction R03005 (nmnat1, 125902032, nmnat2), as in step 8 of module M00912.
(5) Deamino-NAD+ <=> NAD+. Reaction R00257 (nadsyn1), as in step 9 of module M00912.

O-glycan biosynthesis, mucin type core (module M00056, partly present)
(1) [Protein]-L-serine + UDP-N-acetyl-D-galactosamine <=> Tn antigen. UDP-N-acetyl-D-galactosamine + [Protein]-L-serine <=> UDP + Tn antigen (R05907, EC 2.4.1.41). Catalysed by polypeptide N-acetylgalactosaminyltransferase: galnt18b (125878769), galnt11 (125881984), 125882687, galnt7 (125885086), 125887324, 125887325, galnt18a (125887536), galnt17 (125889486), galnt9 (125890720), galnt6 (125891310), galnt1 (125893570), galnt14 (125896869), 125898521, 125898522, galnt13 (125899980), galnt3 (125900009), 125900011, galnt16 (125901183), galnt2 (125901972), galnt4 (125904412), galnt12 (125904413), 125905284.
(2) Tn antigen <=> Thomsen-Friedenreich antigen. UDP-D-galactose + Tn antigen <=> UDP + Thomsen-Friedenreich antigen (R05908, EC 2.4.1.122). Catalysed by glycoprotein-N-acetylgalactosamine 3-beta-galactosyltransferase: c1galt1lb (125878654), c1galt1la (125892321), c1galt1a (125905020); C1GALT1-specific chaperone 1: c1galt1c1 (125894553).
(3) Thomsen-Friedenreich antigen <=> (Gal)1 (GalNAc)1 (GlcNAc)1 (Ser/Thr)1. UDP-N-acetyl-D-glucosamine + Thomsen-Friedenreich antigen <=> UDP + G00025 (R05912, EC 2.4.1.102). Catalysed by beta-1,3-galactosyl-O-glycosyl-glycoprotein beta-1,6-N-acetylglucosaminyltransferase: 125889659; beta-1,6-N-acetylglucosaminyltransferase 4: 125878689.
(4) From the product of step 1: Tn antigen <=> (GalNAc)1 (GlcNAc)1 (Ser/Thr)1. Reaction R05909. No gene is listed for this step.
(5) (GalNAc)1 (GlcNAc)1 (Ser/Thr)1 <=> (GalNAc)1 (GlcNAc)2 (Ser/Thr)1. Reaction R05915. No gene is listed for this step.
(6) From the product of step 1: Tn antigen <=> (GalNAc)1 (GlcNAc)1 (Ser/Thr)1. UDP-N-acetyl-D-glucosamine + Tn antigen <=> UDP + G00031 (R05910, EC 2.4.1.102). Catalysed by beta-1,3-galactosyl-O-glycosyl-glycoprotein beta-1,6-N-acetylglucosaminyltransferase: 125889659.

Lipoic acid biosynthesis, plants and bacteria, octanoyl-ACP => dihydrolipoyl-E2/H (module M00881, partly present)
(1) Octanoyl-[acp] <=> [Lipoyl-carrier protein E2]-N6-octanoyl-L-lysine. Octanoyl-[acp] + Lipoyl-carrier protein E2 <=> [Lipoyl-carrier protein E2]-N6-octanoyl-L-lysine + Acyl-carrier protein (R12427, EC 2.3.1.181). Catalysed by lipoyltransferase 1: lipt1.
(2) [Lipoyl-carrier protein E2]-N6-octanoyl-L-lysine <=> Enzyme N6-(dihydrolipoyl)lysine. [Lipoyl-carrier protein E2]-N6-octanoyl-L-lysine + [Fe-S] cluster scaffold protein carrying a [4Fe-4S]2+ cluster + 2 S-Adenosyl-L-methionine + 2 Reduced [2Fe-2S] ferredoxin + 8 H+ <=> Enzyme N6-(dihydrolipoyl)lysine + [Fe-S] cluster scaffold protein + 2 Hydrogen sulfide + 4 Fe2+ + 2 L-Methionine + 2 5'-Deoxyadenosine + 2 Oxidized [2Fe-2S] ferredoxin (R12423, EC 2.8.1.8). Catalysed by lipoyl synthase: lias.
(3) From the substrate of step 1: Octanoyl-[acp] <=> [Glycine cleavage system H]-N6-octanoyl-L-lysine. Reaction R12428 (lipt2), as in step 1 of module M00883.
(4) [Glycine cleavage system H]-N6-octanoyl-L-lysine <=> Dihydrolipoylprotein. Reaction R12424 (lias), as in step 2 of module M00883.

Betaine degradation, bacteria, betaine => pyruvate (module M00975, partly present)
(1) Betaine <=> N,N-Dimethylglycine. Reaction R13016. No gene is listed for this step.
(2) N,N-Dimethylglycine <=> Sarcosine. Reaction R01565 (dmgdh), as in step 2 of module M00974.
(3) Sarcosine <=> Glycine. Sarcosine + H2O + Oxygen <=> Glycine + Formaldehyde + Hydrogen peroxide (R00610, EC 1.5.3.1). Catalysed by sarcosine oxidase / L-pipecolate oxidase: pipox (125889096).
(4) Glycine <=> L-Serine. Reaction R00945 (shmt1, 125891958, shmt2), as in step 1 of module M00141.
(5) L-Serine <=> Pyruvate. L-Serine <=> Pyruvate + Ammonia (R00220, EC 4.3.1.17, 4.3.1.19). Catalysed by threonine dehydratase: 125903569; L-serine/L-threonine ammonia-lyase: 125890361, sdsl (125900975).

C19-Steroid hormone biosynthesis (androgen backdoor pathway), pregnenolone => androsterone => dihydrotestosterone (module M00977, partly present)
(1) Pregnenolone <=> 17alpha-Hydroxypregnenolone. Reaction R03783. No gene is listed for this step.
(2) 17alpha-Hydroxypregnenolone <=> 17alpha-Hydroxyprogesterone. 17alpha-Hydroxypregnenolone + NAD+ <=> 17alpha-Hydroxyprogesterone + NADH + H+ (R03327, EC 1.1.1.145, 5.3.3.1). Catalysed by 3beta-hydroxy-Delta5-steroid dehydrogenase / steroid Delta-isomerase: hsd3b1.
(3) 17alpha-Hydroxyprogesterone <=> 5alpha-Pregnan-17alpha-ol-3,20-dione. 5alpha-Pregnan-17alpha-ol-3,20-dione + NADP+ <=> 17alpha-Hydroxyprogesterone + NADPH + H+ (R13215, EC 1.3.1.22). Catalysed by 3-oxo-5-alpha-steroid 4-dehydrogenase 1: srd5a1.
(4) 5alpha-Pregnan-17alpha-ol-3,20-dione <=> 5alpha-Pregnane-3alpha,17alpha-diol-20-one. Reaction R13216 or R13217. No gene is listed for this step.
(5) 5alpha-Pregnane-3alpha,17alpha-diol-20-one <=> Androsterone. Reaction R13218. No gene is listed for this step.
(6) Androsterone <=> Androstan-3alpha,17beta-diol. Androsterone + NADPH + H+ <=> Androstan-3alpha,17beta-diol + NADP+ (R13219, EC 1.1.1.64). Catalysed by testosterone 17beta-dehydrogenase (NADP+): hsd17b3.
(7) Androstan-3alpha,17beta-diol <=> Dihydrotestosterone. Androstan-3alpha,17beta-diol + NAD+ <=> Dihydrotestosterone + NADH + H+ (R04330, EC 1.1.1.-). Catalysed by 11-cis-retinol dehydrogenase / 3alpha-hydroxysteroid dehydrogenase: rdh5 (125892935).

Inositol phosphate metabolism, Ins(1,3,4,5)P4 => Ins(1,3,4)P3 => myo-inositol (module M00131, partly present)
(1) 1D-myo-Inositol 1,3,4,5-tetrakisphosphate <=> 1D-myo-Inositol 1,3,4-trisphosphate. 1D-myo-Inositol 1,3,4,5-tetrakisphosphate + H2O <=> 1D-myo-Inositol 1,3,4-trisphosphate + Orthophosphate (R03430, EC 3.1.3.56). Catalysed by inositol polyphosphate 5-phosphatase INPP5A: inpp5l (125890373), inpp5a (125903575); inositol polyphosphate 5-phosphatase INPP5J/K: inpp5ka (125889166), inpp5jb (125890445), inpp5kb (125898814), inpp5ja (125906107).
(2) 1D-myo-Inositol 1,3,4-trisphosphate <=> D-myo-Inositol 3,4-bisphosphate. 1D-myo-Inositol 1,3,4-trisphosphate + H2O <=> D-myo-Inositol 3,4-bisphosphate + Orthophosphate (R03427, EC 3.1.3.57). Catalysed by inositol polyphosphate 1-phosphatase: inpp1 (125878963).
(3) D-myo-Inositol 3,4-bisphosphate <=> 1D-myo-Inositol 3-phosphate. D-myo-Inositol 3,4-bisphosphate + H2O <=> 1D-myo-Inositol 3-phosphate + Orthophosphate (R04372, EC 3.1.3.66). Catalysed by inositol polyphosphate-4-phosphatase: inpp4b (125883047), 125883904, 125884662, inpp4aa (125899232).
(4) 1D-myo-Inositol 3-phosphate <=> myo-Inositol. Reaction R01187. No gene is listed for this step.

C21-Steroid hormone biosynthesis, progesterone => corticosterone/aldosterone (module M00108, partly present)
(1) Progesterone <=> 11-Deoxycorticosterone. Progesterone + [Reduced NADPH---hemoprotein reductase] + Oxygen <=> 11-Deoxycorticosterone + [Oxidized NADPH---hemoprotein reductase] + H2O (R02213, EC 1.14.14.16). Catalysed by steroid 21-monooxygenase: cyp21a2.
(2) 11-Deoxycorticosterone <=> Corticosterone. 11-Deoxycorticosterone + 2 Reduced ferredoxin + Oxygen + 2 H+ <=> Corticosterone + 2 Oxidized ferredoxin + H2O (R03851, EC 1.14.15.4). Catalysed by steroid 11beta-monooxygenase: 125893014.
(3) Corticosterone <=> 18-Hydroxycorticosterone. Reaction R03262. No gene is listed for this step.
(4) 18-Hydroxycorticosterone <=> Aldosterone. Reaction R03263. No gene is listed for this step.

GABA biosynthesis, eukaryotes, putrescine => GABA (module M00135, partly present)
(1) Putrescine <=> N-Acetylputrescine. Reaction R01156. No gene is listed for this step.
(2) N-Acetylputrescine <=> N4-Acetylaminobutanal. N-Acetylputrescine + H2O + Oxygen <=> N4-Acetylaminobutanal + Ammonia + Hydrogen peroxide (R04025, EC 1.4.3.4). Catalysed by monoamine oxidase: maoa (125899245), si:ch211-127i16.2 (125905513).
(3) N4-Acetylaminobutanal <=> 4-Acetamidobutanoate. N4-Acetylaminobutanal + NAD+ + H2O <=> 4-Acetamidobutanoate + NADH + H+ (R05050, EC 1.2.1.3). Catalysed by aldehyde dehydrogenase (NAD+): aldh16a1 (125879281), 125889087, 125889089, 125892859, aldh3a2b (125898425); aldehyde dehydrogenase family 9 member A1: 125895315, 125895316, aldh9a1b (125902067); aldehyde dehydrogenase family 7 member A1: aldh7a1.
(4) 4-Acetamidobutanoate <=> 4-Aminobutanoate. Reaction R01987. No gene is listed for this step.

Conjugated bile acid biosynthesis, cholate => taurocholate/glycocholate (module M00106, partly present)
(1) Cholic acid <=> Choloyl-CoA. Reaction R02794. No gene is listed for this step.
(2) Choloyl-CoA <=> Taurocholate. Choloyl-CoA + Taurine <=> CoA + Taurocholate (R03720, EC 2.3.1.65). Catalysed by bile acid-CoA:amino acid N-acyltransferase: 125897983.
(3) From the product of step 1: Choloyl-CoA <=> Glycocholate. Choloyl-CoA + Glycine <=> CoA + Glycocholate (R03718, EC 2.3.1.65). Catalysed by bile acid-CoA:amino acid N-acyltransferase: 125897983.

Phosphatidylethanolamine (PE) biosynthesis, PA => PS => PE (module M00093, partly present)
(1) Phosphatidate <=> CDP-diacylglycerol. CTP + Phosphatidate <=> Diphosphate + CDP-diacylglycerol (R01799, EC 2.7.7.41). Catalysed by phosphatidate cytidylyltransferase: cds1 (125890113), cds2 (125890328).
(2) CDP-diacylglycerol <=> Phosphatidylserine. Reaction R01800. No gene is listed for this step.
(3) Phosphatidylserine <=> Phosphatidylethanolamine. Phosphatidylserine <=> Phosphatidylethanolamine + CO2 (R02055, EC 4.1.1.65). Catalysed by phosphatidylserine decarboxylase: pisd (125906311).

UDP-GlcA biosynthesis, myo-inositol => GlcA => UDP-GlcA (module M00994, partly present)
(1) myo-Inositol <=> D-Glucuronate. myo-Inositol + Oxygen <=> D-Glucuronate + H2O (R01184, EC 1.13.99.1). Catalysed by inositol oxygenase: miox (125887726).
(2) D-Glucuronate <=> D-Glucuronate 1-phosphate. ATP + D-Glucuronate <=> ADP + D-Glucuronate 1-phosphate (R01476, EC 2.7.1.43). Catalysed by glucuronokinase: 125889158.
(3) D-Glucuronate 1-phosphate <=> UDP-glucuronate. Reaction R01381. No gene is listed for this step.

Further reactions
* Obtusifoliol <=> 4alpha-Methyl-5alpha-ergosta-8,14,24(28)-trien-3beta-ol. Obtusifoliol + 3 [Reduced NADPH---hemoprotein reductase] + 3 Oxygen <=> 4alpha-Methyl-5alpha-ergosta-8,14,24(28)-trien-3beta-ol + Formate + 3 [Oxidized NADPH---hemoprotein reductase] + 4 H2O (R05731, EC 1.14.14.154). Catalysed by sterol 14alpha-demethylase: cyp51a1.
* 4alpha-Methyl-5alpha-ergosta-8,14,24(28)-trien-3beta-ol <=> 4alpha-Methylfecosterol. 4alpha-Methyl-5alpha-ergosta-8,14,24(28)-trien-3beta-ol + NADPH + H+ <=> 4alpha-Methylfecosterol + NADP+ (R07483, EC 1.3.1.70). Catalysed by Delta14-sterol reductase: tm7sf2.
* 4alpha-Methylfecosterol <=> 24-Methylenelophenol (R07484, EC 5.3.3.5). Catalysed by cholestenol Delta-isomerase: 125892405.
* Delta7-Avenasterol <=> 5-Dehydroavenasterol. Delta7-Avenasterol + 2 Ferrocytochrome b5 + Oxygen + 2 H+ <=> 5-Dehydroavenasterol + 2 Ferricytochrome b5 + 2 H2O (R07486, EC 1.14.19.20). Catalysed by Delta7-sterol 5-desaturase: 125888051, sc5d.
* 5-Dehydroavenasterol <=> Isofucosterol (R07487, EC 1.3.1.21). Catalysed by 7-dehydrocholesterol reductase: dhcr7.
* Isofucosterol <=> beta-Sitosterol. Isofucosterol + NADPH + H+ <=> beta-Sitosterol + NADP+ (R07488, EC 1.3.1.-). Catalysed by Delta24-sterol reductase: dhcr24.
* Episterol <=> 5-Dehydroepisterol. Episterol + 2 Ferrocytochrome b5 + Oxygen + 2 H+ <=> 5-Dehydroepisterol + 2 Ferricytochrome b5 + 2 H2O (R07491, EC 1.14.19.20). Catalysed by Delta7-sterol 5-desaturase: 125888051, sc5d.
* 5-Dehydroepisterol <=> 24-Methylenecholesterol (R07492, EC 1.3.1.21). Catalysed by 7-dehydrocholesterol reductase: dhcr7.
* 24-Methylenecholesterol <=> Campesterol. 24-Methylenecholesterol + NADPH + H+ <=> Campesterol + NADP+ (R07493, EC 1.3.1.-). Catalysed by Delta24-sterol reductase: dhcr24.
* (3S)-Citramalyl-CoA <=> Acetyl-CoA + Pyruvate (R00237, EC 4.1.3.25). Catalysed by (S)-citramalyl-CoA lyase: clybl (125899368).
* OPC8-CoA <=> trans-2-Enoyl-OPC8-CoA. OPC8-CoA + FAD <=> trans-2-Enoyl-OPC8-CoA + FADH2 (R07888, EC 1.3.3.6). Catalysed by acyl-CoA oxidase: acox3, acox1.
* 3-Oxo-OPC8-CoA <=> OPC6-CoA. OPC6-CoA + Acetyl-CoA <=> CoA + 3-Oxo-OPC8-CoA (R07891, EC 2.3.1.16). Catalysed by acetyl-CoA acyltransferase 1: acaa1.
* OPC6-CoA <=> trans-2-Enoyl-OPC6-CoA. OPC6-CoA + FAD <=> trans-2-Enoyl-OPC6-CoA + FADH2 (R07892, EC 1.3.3.6). Catalysed by acyl-CoA oxidase: acox3, acox1.
* 3-Oxo-OPC6-CoA <=> OPC4-CoA. OPC4-CoA + Acetyl-CoA <=> CoA + 3-Oxo-OPC6-CoA (R07895, EC 2.3.1.16). Catalysed by acetyl-CoA acyltransferase 1: acaa1.
* OPC4-CoA <=> trans-2-Enoyl-OPC4-CoA. OPC4-CoA + FAD <=> trans-2-Enoyl-OPC4-CoA + FADH2 (R07896, EC 1.3.3.6). Catalysed by acyl-CoA oxidase: acox3, acox1.
* 3-Oxo-OPC4-CoA <=> (+)-7-Isojasmonic acid CoA. (+)-7-Isojasmonic acid CoA + Acetyl-CoA <=> CoA + 3-Oxo-OPC4-CoA (R07899, EC 2.3.1.16). Catalysed by acetyl-CoA acyltransferase 1: acaa1.
* Pyruvate <=> Oxaloacetate. ATP + Pyruvate + HCO3- <=> ADP + Orthophosphate + Oxaloacetate (R00344, EC 6.4.1.1). Catalysed by pyruvate carboxylase: pcxb (125883324).
* Citrate <=> Acetyl-CoA. ATP + Citrate + CoA <=> ADP + Orthophosphate + Acetyl-CoA + Oxaloacetate (R00352, EC 2.3.3.8). Catalysed by ATP citrate (pro-S)-lyase: aclya (125879673), 125880863.
* (2S)-Ethylmalonyl-CoA <=> (2R)-Ethylmalonyl-CoA (R09979, EC 5.1.99.1). Catalysed by methylmalonyl-CoA/ethylmalonyl-CoA epimerase: mcee.
* 2-Oxoglutarate <=> L-Glutamate. L-Glutamate + NADP+ + H2O <=> 2-Oxoglutarate + Ammonia + NADPH + H+ (R00248, EC 1.4.1.3). Catalysed by glutamate dehydrogenase (NAD(P)+): glud1b (125881107), 125903028.
* D-Erythrose 4-phosphate + Glycerone phosphate <=> Sedoheptulose 1,7-bisphosphate. Sedoheptulose 1,7-bisphosphate <=> Glycerone phosphate + D-Erythrose 4-phosphate (R01829, EC 4.1.2.13). Catalysed by fructose-bisphosphate aldolase, class I: 125878849, aldoab, aldoca, aldob, aldocb.
* 3-Methyl-2-oxobutanoic acid <=> L-Valine. L-Valine + 2-Oxoglutarate <=> 3-Methyl-2-oxobutanoic acid + L-Glutamate (R01214, EC 2.6.1.42). Catalysed by branched-chain amino acid aminotransferase: bcat2, bcat1.
* (S)-3-Methyl-2-oxopentanoic acid <=> L-Isoleucine. L-Isoleucine + 2-Oxoglutarate <=> (S)-3-Methyl-2-oxopentanoic acid + L-Glutamate (R02199, EC 2.6.1.42). Catalysed by branched-chain amino acid aminotransferase: bcat2, bcat1.
* D-Glycerate <=> 2-Phospho-D-glycerate. D-Glycerate + ATP <=> 2-Phospho-D-glycerate + ADP (R08572, EC 2.7.1.165). Catalysed by glycerate 2-kinase: glyctk (125886420).
* L-Glutamate <=> L-Glutamyl-tRNA(Glu). tRNA(Glu) + L-Glutamate + ATP <=> L-Glutamyl-tRNA(Glu) + Diphosphate + AMP (R05578, EC 6.1.1.17). Catalysed by glutamyl-tRNA synthetase: ears2 (125883906); bifunctional glutamyl/prolyl-tRNA synthetase: eprs1 (125881373).
* Malonyl-[acp] methyl ester <=> 3-Ketoglutaryl-[acp] methyl ester. Malonyl-[acp] methyl ester + Malonyl-[acyl-carrier protein] <=> 3-Ketoglutaryl-[acp] methyl ester + CO2 + Acyl-carrier protein (R10115, EC 2.3.1.179). Catalysed by 3-oxoacyl-[acyl-carrier-protein] synthase II: oxsm.
* Glutaryl-[acp] methyl ester <=> 3-Ketopimeloyl-[acp] methyl ester. Glutaryl-[acp] methyl ester + Malonyl-[acyl-carrier protein] <=> 3-Ketopimeloyl-[acp] methyl ester + CO2 + Acyl-carrier protein (R10119, EC 2.3.1.179). Catalysed by 3-oxoacyl-[acyl-carrier-protein] synthase II: oxsm.
* alpha-D-Sedoheptulopyranose 7-phosphate <=> 2-epi-5-epi-Valiolone. alpha-D-Sedoheptulopyranose 7-phosphate <=> 2-epi-5-epi-Valiolone + Orthophosphate (R10937, EC 4.2.3.152). Catalysed by 2-epi-5-epi-valiolone synthase: eevs (125895543).
* Dodecanoyl-[acyl-carrier protein] <=> Dodecanoic acid. Dodecanoyl-[acyl-carrier protein] + H2O <=> Acyl-carrier protein + Dodecanoic acid (R04014, EC 3.1.2.21). Catalysed by medium-chain acyl-[acyl-carrier-protein] hydrolase: olah (125904844).
* Uridine <=> alpha-D-Ribose 1-phosphate. Uridine + Orthophosphate <=> Uracil + alpha-D-Ribose 1-phosphate (R01876, EC 2.4.2.3). Catalysed by uridine phosphorylase: upp1 (125893793), upp2 (125899231).
* Riboflavin <=> FMN. ATP + Riboflavin <=> ADP + FMN (R00549, EC 2.7.1.26). Catalysed by riboflavin kinase: rfk (125890524).
* FMN <=> FAD. ATP + FMN <=> Diphosphate + FAD (R00161, EC 2.7.7.2). Catalysed by FAD synthetase: flad1 (125893476).
* 5-Methoxy-2-methyl-3-(all-trans-polyprenyl)benzene-1,4-diol <=> 3-Demethylubiquinol. 5-Methoxy-2-methyl-3-(all-trans-polyprenyl)benzene-1,4-diol + Reduced acceptor + Oxygen <=> 3-Demethylubiquinol + Acceptor + H2O (R12067, EC 1.14.99.60). Catalysed by 3-demethoxyubiquinol 3-hydroxylase: coq7.
* L-Cystathionine <=> L-Homocysteine. L-Cystathionine + H2O <=> L-Homocysteine + Ammonia + Pyruvate (R01286, EC 4.4.1.13). Catalysed by kynurenine---oxoglutarate transaminase / cysteine-S-conjugate beta-lyase / glutamine---phenylpyruvate transaminase: 125895842, kyat1 (125905468), 125905469.
* L-Homocysteine <=> L-Methionine. 5-Methyltetrahydrofolate + L-Homocysteine <=> Tetrahydrofolate + L-Methionine (R00946, EC 2.1.1.13). Catalysed by 5-methyltetrahydrofolate--homocysteine methyltransferase: mtr (125880820).
* Cob(II)yrinate a,c diamide <=> Adenosyl cobyrinate a,c diamide. 2 ATP + 2 Cob(II)yrinate a,c diamide + [Reduced NADPH---hemoprotein reductase] <=> 2 Triphosphate + 2 Adenosyl cobyrinate a,c diamide + [Oxidized NADPH---hemoprotein reductase] (R12184, EC 2.5.1.17). Catalysed by cob(I)alamin adenosyltransferase: mmab (125889874).
* 5-Carboxy-2-pentenoyl-CoA <=> (3S)-3-Hydroxyadipyl-CoA. 5-Carboxy-2-pentenoyl-CoA + H2O <=> (3S)-3-Hydroxyadipyl-CoA (R06942, EC 4.2.1.17). Catalysed by enoyl-CoA hydratase: echs1; enoyl-CoA hydratase / 3-hydroxyacyl-CoA dehydrogenase / 3,2-trans-enoyl-CoA isomerase: ehhadh; enoyl-CoA hydratase / long-chain 3-hydroxyacyl-CoA dehydrogenase: hadhaa, hadhab.
* (3S)-3-Hydroxyadipyl-CoA <=> 3-Oxoadipyl-CoA. (3S)-3-Hydroxyadipyl-CoA + NAD+ <=> 3-Oxoadipyl-CoA + NADH + H+ (R06941, EC 1.1.1.35). Catalysed by 3-hydroxyacyl-CoA dehydrogenase: 125881890, hadh; enoyl-CoA hydratase / 3-hydroxyacyl-CoA dehydrogenase / 3,2-trans-enoyl-CoA isomerase: ehhadh.
* D-Fructose 6-phosphate <=> D-Mannose 6-phosphate. D-Mannose 6-phosphate <=> D-Fructose 6-phosphate (R00772, EC 5.3.1.8). Catalysed by mannose-6-phosphate isomerase: mpi (125886940).
* Oxaloacetate <=> L-Aspartate. L-Aspartate + 2-Oxoglutarate <=> Oxaloacetate + L-Glutamate (R00355, EC 2.6.1.1). Catalysed by aspartate aminotransferase, cytoplasmic: 125885351, got1l1, got1; aspartate aminotransferase, mitochondrial: got2b.
* Pyruvate <=> L-Alanine. L-Alanine + 2-Oxoglutarate <=> Pyruvate + L-Glutamate (R00258, EC 2.6.1.2). Catalysed by alanine transaminase: si:ch211-217a12.1 (125881546), 125895330, 125901684, gpt (125902274), gpt2 (125902708).
* L-Glutamate <=> N-Acetyl-L-glutamate. Acetyl-CoA + L-Glutamate <=> CoA + N-Acetyl-L-glutamate (R00259, EC 2.3.1.1). Catalysed by N-acetylglutamate synthase: nags (125879292).
* 7,8-Dihydroneopterin 3'-triphosphate <=> 6-Carboxy-5,6,7,8-tetrahydropterin. 7,8-Dihydroneopterin 3'-triphosphate + H2O <=> 6-Carboxy-5,6,7,8-tetrahydropterin + Acetaldehyde + Triphosphate (R09959, EC 4.1.2.50). Catalysed by 6-pyruvoyltetrahydropterin/6-carboxytetrahydropterin synthase: pts.
* Acetate <=> Acetyl-CoA. ATP + Acetate + CoA <=> AMP + Diphosphate + Acetyl-CoA (R00235, EC 6.2.1.1). Catalysed by acetyl-CoA synthetase: acss2 (125891277), 125896701, acss2l (125901948), 125903262.
* L-Gulonate <=> L-Gulono-1,4-lactone. L-Gulono-1,4-lactone + H2O <=> L-Gulonate (R02933, EC 3.1.1.17). Catalysed by gluconolactonase: rgn (125885106).
* 2-Oxo-3-hydroxy-4-phosphobutanoate <=> O-Phospho-4-hydroxy-L-threonine. O-Phospho-4-hydroxy-L-threonine + 2-Oxoglutarate <=> 2-Oxo-3-hydroxy-4-phosphobutanoate + L-Glutamate (R05085, EC 2.6.1.52). Catalysed by phosphoserine aminotransferase: psat1.
* Pyridoxine phosphate <=> Pyridoxal phosphate. Pyridoxine phosphate + Oxygen <=> Hydrogen peroxide + Pyridoxal phosphate (R00278, EC 1.4.3.5). Catalysed by pyridoxamine 5'-phosphate oxidase: pnpo (125880553).
* Thiamin monophosphate <=> Thiamine. Thiamin monophosphate + H2O <=> Thiamine + Orthophosphate (R02135, EC 3.1.3.1, 3.1.3.2). Catalysed by alkaline phosphatase: alp3, alpl, alpi.2, alpi.1; low molecular weight phosphotyrosine protein phosphatase: acp1 (125896667).
* Thiamine <=> Thiamin diphosphate. ATP + Thiamine <=> AMP + Thiamin diphosphate (R00619, EC 2.7.6.2). Catalysed by thiamine pyrophosphokinase: tpk1 (125881702).
* L-Tryptophan <=> Tryptamine. L-Tryptophan <=> Tryptamine + CO2 (R00685, EC 4.1.1.105, 4.1.1.28). Catalysed by aromatic-L-amino-acid/L-tryptophan decarboxylase: ddc.
* 2-trans,6-trans-Farnesal <=> Farnesoic acid. 2-trans,6-trans-Farnesal + NAD+ + H2O <=> Farnesoic acid + NADH + H+ (R08146, EC 1.2.1.3). Catalysed by aldehyde dehydrogenase (NAD+): aldh16a1, 125889087, 125889089, 125892859, aldh3a2b.
* L-Threonine <=> 2-Oxobutanoate. L-Threonine <=> 2-Oxobutanoate + Ammonia (R00996, EC 4.3.1.19). Catalysed by threonine dehydratase: 125903569; L-serine/L-threonine ammonia-lyase: 125890361, sdsl.
* L-Cystathionine <=> L-Cysteine. L-Cystathionine + H2O <=> L-Cysteine + Ammonia + 2-Oxobutanoate (R01001, EC 4.4.1.1). Catalysed by cystathionine gamma-lyase: cth (125896087).
* L-Tyrosine <=> Tyramine. L-Tyrosine <=> Tyramine + CO2 (R00736, EC 4.1.1.28). Catalysed by aromatic-L-amino-acid/L-tryptophan decarboxylase: ddc.
* Ammonia <=> L-Glutamine. ATP + L-Glutamate + Ammonia <=> ADP + Orthophosphate + L-Glutamine (R00253, EC 6.3.1.2). Catalysed by glutamine synthetase: glulb (125896063), glula (125902120), 125906257.
